Nitrogen metabolism in Staphylococcus warneri
Subsystem of 1292.160 (emmamglass/PATHGENN), a genome-scale metabolic model of Staphylococcus warneri. It holds 4 reactions and 11 genes.
The model file names no subsystems; reactions are grouped by the subsystem or pathway that their identifiers have in BiGG, VMH, KEGG or MetaCyc, so a group may be only a fragment of its pathway.
The model names genes by KEGG entries, such as sdo:SD1155_08175. These are probably homologs, not this organism's own genes.

- Carbamate + ATP <-> ADP + Carbamoylphosphate in the cytosol. ATP:carbamate phosphotransferase (EC 2.7.2.2), encoded by sdo:SD1155_08175 or sdo:SD1155_03660 or haxi:HAALTHF_04080n or swa:A284_07595.
- N2 + 16 H2O + 16 ATP + 8 Reducedferredoxin <-> H2 + 16 ADP + 16 Phosphate + 2 NH3 + 6 H+ + 8 Oxidizedferredoxin in the cytosol. reduced ferredoxin:dinitrogen oxidoreductase (ATP-hydrolysing) (EC 1.18.6.1), encoded by metf:CFE53_03355.
- Ethylnitronate + FMNH2 + O2 + H+ <-> H2O + FMN + Acetaldehyde + Nitrite in the cytosol. ethylnitronate:oxygen 2-oxidoreductase (nitrite-forming) (EC 1.13.12.16), encoded by sdo:SD1155_06955.
- Nitrite + 3 NADH + 4 H+ -> NH4OH + H2O + 3 NAD in the cytosol. ammonium-hydroxide:NADP+ oxidoreductase (EC 1.7.1.4), encoded by pprf:DPRO_0387 or swa:A284_02435 or tma:TM0754 or psyt:DSAG12_01131 or swa:A284_02440.

Genes: sdo:SD1155_08175, sdo:SD1155_03660, haxi:HAALTHF_04080n, swa:A284_07595, pprf:DPRO_0387, swa:A284_02435, tma:TM0754, psyt:DSAG12_01131, swa:A284_02440, metf:CFE53_03355, sdo:SD1155_06955